Path2Models BMID000000140576: beta-Alanine metabolism
Organism: Salmonella typhimurium (strain ATCC 68169 / UK-1)
10 reactions and 14 genes.
The model assigns no subsystems; reactions are grouped by the KEGG pathway of their KEGG reaction, so a group may be only a fragment of its pathway. Arrows are two-way because the pipeline did not curate directions.

1. S-adenosylmethioninamine:spermidine 3-aminopropyltransferase, EC 2.5.1.16, 2.5.1.22
   H(+) + 5'-S-methyl-5'-thioadenosine + spermine(4+) <=> spermidine(3+) + S-adenosylmethioninaminium  (intracellular)
   Genes: STMUK_0168

2. 3-Hydroxypropionyl-CoA hydro-lyase, EC 4.2.1.116, 4.2.1.17
   H2O + acryloyl-CoA(4-) <=> 3-hydroxypropanoyl-CoA(4-)  (intracellular)
   Genes: STMUK_2418 or STMUK_3967 or MetaCyc_GH9O_3218_MONOMER

3. (R)-Pantoate:beta-alanine ligase (AMP-forming), EC 6.3.2.1
   H(+) + diphosphate(3-) + AMP + (R)-pantothenate <=> beta-alanine zwitterion + ATP + (R)-pantoate  (intracellular)
   Genes: STMUK_0183 or MetaCyc_GH9O_222_MONOMER

4. beta-alanine:2-oxoglutarate aminotransferase, EC 2.6.1.19, 2.6.1.55
   3-oxopropanoate + L-glutamate <=> beta-alanine zwitterion + 2-oxoglutarate  (intracellular)
   Genes: STMUK_2780 or MetaCyc_GH9O_3460_MONOMER

5. L-aspartate 1-carboxy-lyase (beta-alanine-forming), EC 4.1.1.11, 4.1.1.15
   H(+) + L-aspartate(1-) <=> CO(2) + beta-alanine zwitterion  (intracellular)
   Genes: STMUK_0182 or MetaCyc_GH9O_221_MONOMER

6. L-Alanine:3-oxopropanoate aminotransferase, EC 2.6.1.18
   3-oxopropanoate + L-alanine zwitterion <=> beta-alanine zwitterion + pyruvate  (intracellular)
   Genes: STMUK_2780

7. 3-Oxopropanoate:NAD+ oxidoreductase (decarboxylating, CoA-acetylating), EC 1.2.1.-, 1.2.1.18, 1.2.1.27
   CoA + 3-oxopropanoate + NAD(+) <=> NADH(2-) + CO(2) + acetyl-CoA(4-)  (intracellular)
   Genes: STMUK_4408

8. 3-Oxopropanoate:NADP+ oxidoreductase (decarboxylating, CoA-acetylating), EC 1.2.1.-, 1.2.1.18
   CO(2) + acetyl-CoA(4-) + NADPH <=> CoA + 3-oxopropanoate + NADP(+)  (intracellular)
   Genes: STMUK_4408

9. 4-aminobutanal:NAD+ 1-oxidoreductase, EC 1.2.1.-, 1.2.1.19, 1.2.1.3
   H2O + 4-ammoniobutanal + NAD(+) <=> 2 H(+) + NADH(2-) + 4-aminobutanoate  (intracellular)
   Genes: STMUK_1566 or MetaCyc_GH9O_1685_MONOMER

10. 5,6-Dihydrouracil:NAD+ oxidoreductase, EC 1.3.1.1
   H(+) + NADH(2-) + uracil <=> 5,6-dihydrouracil + NAD(+)  (intracellular)
   Genes: MetaCyc_GH9O_827_MONOMER